Cardiolipin Biosynthesis CL(15:0/i-17:0/20:0/23:0) (SMP0223204)

Organism: Homo sapiens
Category: Metabolite Pathway / Metabolic

Description:
Cardiolipin (CL) is an important component of the inner mitochondrial membrane where it constitutes about 20% of the total lipid composition. It is essential for the optimal function of numerous enzymes that are involved in mitochondrial energy metabolism (Wikipedia). Cardiolipin biosynthesis occurs mainly in the mitochondria, but there also exists an alternative synthesis route for CDP-diacylglycerol that takes place in the endoplasmic reticulum. This second route may supplement this pathway. All membrane-localized enzymes are coloured dark green in the image. First, dihydroxyacetone phosphate (or glycerone phosphate) from glycolysis is used by the cytosolic enzyme glycerol-3-phosphate dehydrogenase [NAD(+)] to synthesize sn-glycerol 3-phosphate. Second, the mitochondrial outer membrane enzyme glycerol-3-phosphate acyltransferase esterifies an acyl-group to the sn-1 position of sn-glycerol 3-phosphate to form 1-acyl-sn-glycerol 3-phosphate (lysophosphatidic acid or LPA). Third, the enzyme 1-acyl-sn-glycerol-3-phosphate acyltransferase converts LPA into phosphatidic acid (PA or 1,2-diacyl-sn-glycerol 3-phosphate) by esterifying an acyl-group to the sn-2 position of the glycerol backbone. PA is then transferred to the inner mitochondrial membrane to continue cardiolipin synthesis. Fourth, magnesium-dependent phosphatidate cytidylyltransferase catalyzes the conversion of PA into CDP-diacylglycerol. Fifth, CDP-diacylglycerol--glycerol-3-phosphate 3-phosphatidyltransferase synthesizes phosphatidylglycerophosphate (PGP). Sixth, phosphatidylglycerophosphatase and protein-tyrosine phosphatase dephosphorylates PGP to form phosphatidylglycerol (PG). Last, cardiolipin synthase catalyzes the synthesis of cardiolipin by transferring a phosphatidyl group from a second CDP-diacylglycerol to PG. It requires a divalent metal cation cofactor.

Reactions among these elements:
1. Dihydroxyacetone phosphate + NADH => Glycerol 3-phosphate + NAD; catalyst: Glycerol-3-phosphate dehydrogenase [NAD(+)], cytoplasmic (GPD1)
2. CDP-DG(15:0/15:0) + Glycerol 3-phosphate => PGP(15:0/15:0) + Cytidine monophosphate; catalyst: CDP-diacylglycerol--glycerol-3-phosphate 3-phosphatidyltransferase, mitochondrial

Proteins:
Glycerol-3-phosphate dehydrogenase [NAD(+)], cytoplasmic (GPD1, P21695); 1-Acyl-sn-glycerol-3-phosphate acyltransferase epsilon (AGPAT5, Q9NUQ2); Phosphatidate cytidylyltransferase 2 (CDS2, O95674); CDP-diacylglycerol--glycerol-3-phosphate 3-phosphatidyltransferase, mitochondrial (PGS1, Q32NB8); Phosphatidylglycerophosphatase and protein-tyrosine phosphatase 1 (PTPMT1, Q8WUK0); Cardiolipin synthase (CRLS1, Q9UJA2); Glycerol-3-phosphate acyltransferase

Genes in the diagram:
GPAM

Metabolites:
CDP-DG(15:0/15:0); Coenzyme A; Cytidine monophosphate; Cytidine triphosphate; Dihydroxyacetone phosphate; Glycerol 3-phosphate; Hydrogen Ion; LysoPA(15:0/0:0); NAD; NADH; Oleoyl-CoA; PA(15:0/15:0); PG(16:0/16:0); PGP(15:0/15:0); Phosphate; Pyrophosphate; Tetradecanoyl-CoA ; Water

References:
PMID 16678169, PMID 21173190, PMID 22409430, PMID 16460752, PMID 24549054, PMID 7772607, PMID 14702039, PMID 17974005